One subsystem of Path2Models BMID000000141864, a genome-scale metabolic model of Maricaulis maris (strain MCS10): 73 reactions and 64 genes.
The model assigns no subsystems; reactions are grouped by the KEGG pathway of their KEGG reaction, so a group may be only a fragment of its pathway. Arrows are two-way because the pipeline did not curate directions.

- UDP + ADP ⇌ ATP + UMP(2-) in the intracellular. ATP:UMP phosphotransferase (EC 2.7.4.14, 2.7.4.22, 2.7.4.25, 2.7.4.4), encoded by Mmar10_1382 or Mmar10_0099 or MetaCyc_GHNB_1409_MONOMER or MetaCyc_GHNB_102_MONOMER.
- H(+) + ADP + UMP(2-) ⇌ uridine + ATP in the intracellular. ATP:uridine 5'-phosphotransferase (EC 2.7.1.48), encoded by Mmar10_0044 or MetaCyc_GHNB_44_MONOMER.
- 2 H(+) + UDP + UMP(2-) ⇌ UTP (3-) + uridine in the intracellular. UTP:uridine 5'-phosphotransferase (EC 2.7.1.48), encoded by Mmar10_0044.
- H(+) + uridine + GTP ⇌ H(+) + GDP(2-) + UMP(2-) in the intracellular. GTP:uridine 5'-phosphotransferase (EC 2.7.1.48), encoded by Mmar10_0044 or MetaCyc_GHNB_44_MONOMER.
- H(+) + cytidine + GTP ⇌ H(+) + GDP(2-) + CMP in the intracellular. GTP:cytidine 5'-phosphotransferase (EC 2.7.1.-, 2.7.1.48), encoded by Mmar10_0044.
- 2 H(+) + UMP(2-) + IDP ⇌ uridine + ITP(3-) in the intracellular. ITP:uridine 5'-phosphotransferase (EC 2.7.1.48), encoded by Mmar10_0044.
- 2 H(+) + CMP + IDP ⇌ cytidine + ITP(3-) in the intracellular. ITP:cytidine 5'-phosphotransferase (EC 2.7.1.48), encoded by Mmar10_0044.
- H(+) + CMP + ADP ⇌ ATP + cytidine in the intracellular. ATP:cytidine 5'-phosphotransferase (EC 2.7.1.-, 2.7.1.48, 2.7.1.76), encoded by Mmar10_0044.
- 2 H(+) + UDP + CMP ⇌ UTP (3-) + cytidine in the intracellular. UTP:cytidine 5'-phosphotransferase (EC 2.7.1.48), encoded by Mmar10_0044.
- H(+) + CMP + dADP ⇌ dATP + cytidine in the intracellular. dATP:cytidine 5'-phosphotransferase (EC 2.7.1.48), encoded by Mmar10_0044.
- 2 H(+) + CMP + dGDP ⇌ cytidine + dGTP(3-) in the intracellular. dGTP:cytidine 5'-phosphotransferase (EC 2.7.1.48), encoded by Mmar10_0044.
- 2 H(+) + dTDP + CMP ⇌ cytidine + dTTP(3-) in the intracellular. dTTP:cytidine 5'-phosphotransferase (EC 2.7.1.48), encoded by Mmar10_0044.
- 2 H(+) + CMP + dCDP ⇌ cytidine + dCTP(3-) in the intracellular. dCTP:cytidine 5'-phosphotransferase (EC 2.7.1.48), encoded by Mmar10_0044.
- 2 H(+) + CMP + dUDP ⇌ cytidine + dUTP(3-) in the intracellular. dUTP:cytidine 5'-phosphotransferase (EC 2.7.1.48), encoded by Mmar10_0044.
- H2O + CMP ⇌ cytidine + phosphate in the intracellular. Cytidine-5'-monophosphate phosphohydrolase (EC 3.1.3.1, 3.1.3.2, 3.1.3.5), encoded by Mmar10_1904.
- H(+) + H2O + cytidine ⇌ NH4(+) + uridine in the intracellular. Cytidine aminohydrolase (EC 3.5.4.5), no gene assigned.
- H(+) + H2O + CTP(3-) ⇌ UTP (3-) + NH4(+) in the intracellular. CTP aminohydrolase (EC 3.5.4.13), encoded by Mmar10_0492.
- 2 H(+) + CTP(3-) + ADP + phosphate ⇌ UTP (3-) + NH4(+) + ATP in the intracellular. UTP:ammonia ligase (ADP-forming) (EC 6.3.4.2), encoded by Mmar10_1408.
- H(+) + H2O + dCTP(3-) ⇌ NH4(+) + dUTP(3-) in the intracellular. dCTP aminohydrolase (EC 3.5.4.13, 3.5.4.14), encoded by Mmar10_0492 or MetaCyc_GHNB_500_MONOMER.
- 2 H(+) + dUDP + UMP(2-) ⇌ uridine + dUTP(3-) in the intracellular. dUTP:uridine 5'-phosphotransferase (EC 2.7.1.48), encoded by Mmar10_0044.
- thioredoxin disulfide + H2O + dUTP(3-) ⇌ UTP (3-) + thioredoxin in the intracellular. 2'-Deoxyuridine 5'-triphosphate:oxydized-thioredoxin 2'-oxidoreductase (EC 1.17.4.2), encoded by Mmar10_0305.
- thioredoxin + UDP ⇌ thioredoxin disulfide + H2O + dUDP in the intracellular. 2'-Deoxyuridine 5'-diphosphate:oxidized-thioredoxin 2'-oxidoreductase (EC 1.17.4.1), encoded by Mmar10_0399 or Mmar10_0401 or MetaCyc_GHNB_405_MONOMER or MetaCyc_GHNB_407_MONOMER.
- H(+) + ATP + dUDP ⇌ dUTP(3-) + ADP in the intracellular. ATP:dUDP phosphotransferase (EC 2.7.4.6), encoded by Mmar10_1234.
- H2O + dUTP(3-) ⇌ H(+) + diphosphate(3-) + dUMP in the intracellular. dUTP nucleotidohydrolase (EC 3.6.1.19, 3.6.1.23), encoded by Mmar10_3068 or Mmar10_3010 or MetaCyc_GHNB_3122_MONOMER.
- dUDP + ADP ⇌ dUMP + ATP in the intracellular. ATP:dUMP phosphotransferase (EC 2.7.4.14, 2.7.4.22, 2.7.4.25, 2.7.4.4, 2.7.4.9, 2.7.4.-), encoded by Mmar10_1454.
- H(+) + dUMP + ADP ⇌ ATP + 2'-deoxyuridine in the intracellular. ATP:deoxyuridine 5'-phosphotransferase (EC 2.7.1.21, 2.7.1.76), encoded by Mmar10_2037 or MetaCyc_GHNB_2083_MONOMER.
- 2'-deoxyuridine + phosphate ⇌ uracil + 2-deoxy-alpha-D-ribose 1-phosphate(2-) in the intracellular. deoxyuridine:orthophosphate 2-deoxy-D-ribosyltransferase (EC 2.4.2.1, 2.4.2.2, 2.4.2.23, 2.4.2.4), encoded by Mmar10_0191 or MetaCyc_GHNB_197_MONOMER.
- thymidine + phosphate ⇌ thymine + 2-deoxy-alpha-D-ribose 1-phosphate(2-) in the intracellular. thymidine:phosphate deoxy-alpha-D-ribosyltransferase (EC 2.4.2.2, 2.4.2.4), encoded by Mmar10_0191 or MetaCyc_GHNB_197_MONOMER.
- uracil + 5-phosphoribosyl diphosphate ⇌ diphosphate(3-) + UMP(2-) in the intracellular. UMP:diphosphate phospho-alpha-D-ribosyltransferase (EC 2.4.2.9), no gene assigned.
- orotate + 5-phosphoribosyl diphosphate ⇌ diphosphate(3-) + orotidine 5'-phosphate(3-) in the intracellular. Orotidine-5'-phosphate:diphosphate phospho-alpha-D-ribosyl-transferase (EC 2.4.2.10), encoded by Mmar10_1574 or MetaCyc_GHNB_1606_MONOMER.
- H(+) + orotidine 5'-phosphate(3-) ⇌ CO(2) + UMP(2-) in the intracellular. orotidine-5'-phosphate carboxy-lyase (UMP-forming) (EC 4.1.1.23), encoded by Mmar10_2920 or MetaCyc_GHNB_2973_MONOMER.
- H(+) + dADP + UMP(2-) ⇌ dATP + uridine in the intracellular. dATP:uridine 5'-phosphotransferase (EC 2.7.1.48), encoded by Mmar10_0044.
- 2 H(+) + dGDP + UMP(2-) ⇌ uridine + dGTP(3-) in the intracellular. dGTP:uridine 5'-phosphotransferase (EC 2.7.1.48), encoded by Mmar10_0044.
- 2 H(+) + dTDP + UMP(2-) ⇌ uridine + dTTP(3-) in the intracellular. dTTP:uridine 5'-phosphotransferase (EC 2.7.1.48), encoded by Mmar10_0044.
- diphosphate(3-) + DNA ⇌ dTTP(3-) + DNA in the intracellular. deoxythymidine triphosphate:DNA deoxynucleotidyltransferase (DNA-directed) (EC 2.7.7.7), encoded by Mmar10_0002 or Mmar10_0016 or Mmar10_0435 or Mmar10_1228 or Mmar10_1378 or Mmar10_1453 or Mmar10_2959 or Mmar10_2978.
- diphosphate(3-) + DNA ⇌ dCTP(3-) + DNA in the intracellular. Deoxycytidine triphosphate:DNA deoxynucleotidyltransferase (DNA-directed) (EC 2.7.7.7), encoded by Mmar10_0002 or Mmar10_0016 or Mmar10_0435 or Mmar10_1228 or Mmar10_1378 or Mmar10_1453 or Mmar10_2959 or Mmar10_2978.
- 2 H(+) + dCDP + UMP(2-) ⇌ uridine + dCTP(3-) in the intracellular. dCTP:uridine 5'-phosphotransferase (EC 2.7.1.48), encoded by Mmar10_0044.
- thioredoxin + CTP(3-) ⇌ thioredoxin disulfide + H2O + dCTP(3-) in the intracellular. 2'-Deoxyuridine 5'-triphosphate:oxydized-thioredoxin 2'-oxidoreductase (EC 1.17.4.2), encoded by Mmar10_0305.
- H(+) + ATP + dCDP ⇌ dCTP(3-) + ADP in the intracellular. ATP:dCDP phosphotransferase (EC 2.7.4.6), encoded by Mmar10_1234 or MetaCyc_GHNB_1258_MONOMER.
- H(+) + thioredoxin disulfide + NADPH ⇌ thioredoxin + NADP(+) in the intracellular. NADPH:oxidized-thioredoxin oxidoreductase (EC 1.6.4.5, 1.8.1.9), encoded by Mmar10_2145.
- thioredoxin + CDP ⇌ thioredoxin disulfide + H2O + dCDP in the intracellular. 2'-Deoxycytidine diphosphate:oxidized-thioredoxin 2'-oxidoreductase (EC 1.17.4.1), encoded by Mmar10_0399 or Mmar10_0401.
- dCDP + ADP ⇌ dCMP(2-) + ATP in the intracellular. ATP:dCMP phosphotransferase (EC 2.7.4.14, 2.7.4.25, 2.7.4.-), encoded by Mmar10_0099 or MetaCyc_GHNB_102_MONOMER.
- H2O + dCMP(2-) ⇌ 2'-deoxycytidine + phosphate in the intracellular. 2'-Deoxycytidine 5'-monophosphate phosphohydrolase (EC 3.1.3.-, 3.1.3.5), encoded by Mmar10_1904.
- H(+) + H2O + 2'-deoxycytidine ⇌ NH4(+) + 2'-deoxyuridine in the intracellular. Deoxycytidine aminohydrolase (EC 3.5.4.14, 3.5.4.5), no gene assigned.
- H(+) + H2O + cytosine ⇌ NH4(+) + uracil in the intracellular. Cytosine aminohydrolase (EC 3.5.4.1), no gene assigned.
- H2O + pseudouridine 5'-phosphate(2-) ⇌ uracil + D-ribose 5-phosphate in the intracellular. uracil hydro-lyase (adding D-ribose 5-phosphate;pseudouridine-5'-phosphate-forming) (EC 3.2.-.-, 4.2.1.70), encoded by MetaCyc_GHNB_454_MONOMER or MetaCyc_GHNB_3102_MONOMER.
- uridine + phosphate ⇌ uracil + alpha-D-ribose 1-phosphate(2-) in the intracellular. Uridine:phosphate alpha-D-ribosyltransferase (EC 2.4.2.2, 2.4.2.3), no gene assigned.
- H2O + dCDP ⇌ H(+) + dCMP(2-) + phosphate in the intracellular. dCDP nucleotidohydrolase (EC 3.6.1.12, 3.6.1.15, 3.6.1.19, 3.6.1.6, 3.6.1.9), encoded by Mmar10_0099.
- H2O + UMP(2-) ⇌ uridine + phosphate in the intracellular. Uridine 5'-monophosphate phosphohydrolase (EC 3.1.3.1, 3.1.3.2, 3.1.3.25, 3.1.3.31, 3.1.3.5, 3.1.4.16), encoded by Mmar10_1904.
- H(+) + dTDP + ATP ⇌ dTTP(3-) + ADP in the intracellular. ATP:dTDP phosphotransferase (EC 2.7.4.6), encoded by Mmar10_1234 or MetaCyc_GHNB_1258_MONOMER.
- H2O + UDP-D-glucose(2-) ⇌ 2 H(+) + UMP(2-) + alpha-D-glucose 1-phosphate(2-) in the intracellular. UDP-glucose glucophosphohydrolase (EC 3.6.1.45, 3.6.1.8, 3.6.1.9), encoded by Mmar10_1450.
- H(+) + diphosphate(3-) + UMP(2-) ⇌ UTP (3-) + H2O in the intracellular. Uridine triphosphate pyrophosphohydrolase (EC 3.1.3.31, 3.1.4.1, 3.6.1.19, 3.6.1.23, 3.6.1.8, 3.6.1.9), encoded by Mmar10_1450 or Mmar10_3010.
- diphosphate(3-) + A 3'-phosphopolynucleotide ⇌ UTP (3-) + A 3'-phosphopolynucleotide in the intracellular. UTP:RNA uridylyltransferase (EC 2.7.7.48, 2.7.7.52, 2.7.7.6), encoded by Mmar10_1576 or Mmar10_1771 or Mmar10_1801 or Mmar10_1802.
- UDP + A 3'-phosphopolynucleotide ⇌ A 3'-phosphopolynucleotide + phosphate in the intracellular. polyribonucleotide:phosphate uridylyltransferase (EC 2.7.7.8), encoded by Mmar10_3050.
- A 3'-phosphopolynucleotide + CTP(3-) ⇌ diphosphate(3-) + A 3'-phosphopolynucleotide in the intracellular. CTP:RNA cytidylyltransferase (DNA-directed) (EC 2.7.7.48, 2.7.7.6), encoded by Mmar10_1576 or Mmar10_1771 or Mmar10_1801 or Mmar10_1802.
- CDP + A 3'-phosphopolynucleotide ⇌ A 3'-phosphopolynucleotide + phosphate in the intracellular. polyribonucleotide:phosphate cytidylyltransferase (EC 2.7.7.8), encoded by Mmar10_3050.
- H2O + CTP(3-) ⇌ H(+) + diphosphate(3-) + CMP in the intracellular. CTP diphosphohydrolase (diphosphate-forming) (EC 3.6.1.-, 3.6.1.19, 3.6.1.8), encoded by Mmar10_1450.
- H(+) + UDP + ATP ⇌ UTP (3-) + ADP in the intracellular. ATP:UDP phosphotransferase (EC 2.7.4.6), encoded by Mmar10_1234 or MetaCyc_GHNB_1258_MONOMER.
- 2 H(+) + CTP(3-) + ADP + L-glutamate + phosphate ⇌ UTP (3-) + H2O + ATP + L-glutamine zwitterion in the intracellular. UTP:L-glutamine amido-ligase (ADP-forming) (EC 6.3.4.2), encoded by Mmar10_1408 or MetaCyc_GHNB_1435_MONOMER.
- H2O + 2 ATP + L-glutamine zwitterion + bicarbonate ⇌ 2 H(+) + carbamoyl phosphate(2-) + 2 ADP + L-glutamate + phosphate in the intracellular. hydrogen-carbonate:L-glutamine amido-ligase (ADP-forming, carbamate-phosphorylating) (EC 6.3.5.5), encoded by Mmar10_2132 or Mmar10_2138 or MetaCyc_GHNB_1760_MONOMER or MetaCyc_GHNB_1782_MONOMER or MetaCyc_GHNB_2181_MONOMER or MetaCyc_GHNB_2187_MONOMER.
- H(+) + N-carbamoyl-L-aspartate(2-) + phosphate ⇌ carbamoyl phosphate(2-) + L-aspartate(1-) in the intracellular. carbamoyl-phosphate:L-aspartate carbamoyltransferase (EC 2.1.3.2), encoded by Mmar10_1713 or MetaCyc_GHNB_1746_MONOMER.
- (6R)-5,10-methylenetetrahydrofolate + dUMP ⇌ dTMP + dihydrofolate(2-) in the intracellular. 5,10-Methylenetetrahydrofolate:dUMP C-methyltransferase (EC 2.1.1.45), encoded by Mmar10_2027 or MetaCyc_GHNB_2073_MONOMER.
- dTDP + ADP ⇌ dTMP + ATP in the intracellular. ATP:dTMP phosphotransferase (EC 2.7.4.12, 2.7.4.9), encoded by Mmar10_1454 or MetaCyc_GHNB_1481_MONOMER.
- H2O + dTMP ⇌ thymidine + phosphate in the intracellular. Thymidylate 5'-phosphohydrolase (EC 3.1.3.35, 3.1.3.5), encoded by Mmar10_1904.
- H(+) + dTMP + ADP ⇌ ATP + thymidine in the intracellular. ATP:thymidine 5'-phosphotransferase (EC 2.7.1.21), encoded by Mmar10_2037 or MetaCyc_GHNB_2083_MONOMER.
- orotate + succinate(2-) ⇌ (S)-dihydroorotate + fumarate(2-) in the intracellular. (S)-dihydroorotate:fumarate oxidoreductase (EC 1.3.98.1), encoded by Mmar10_0518 or MetaCyc_GHNB_527_MONOMER.
- H2O + (S)-dihydroorotate ⇌ H(+) + N-carbamoyl-L-aspartate(2-) in the intracellular. (S)-dihydroorotate amidohydrolase (EC 3.5.2.3), encoded by Mmar10_0814 or Mmar10_1714 or MetaCyc_GHNB_824_MONOMER or MetaCyc_GHNB_1747_MONOMER.
- orotate + a quinol ⇌ a quinone + (S)-dihydroorotate in the intracellular. (S)-dihydroorotate:quinone oxidoreductase (EC 1.3.5.2), encoded by Mmar10_0518.
- H(+) + NADH(2-) + orotate ⇌ (S)-dihydroorotate + NAD(+) in the intracellular. (S)-dihydroorotate:NAD+ oxidoreductase (EC 1.3.1.14, 1.3.3.2, 1.3.99.11), encoded by Mmar10_0518.
- H(+) + pseudouridine 5'-phosphate(2-) + ADP ⇌ ATP + pseudouridine in the intracellular. ATP:pseudouridine 5'-phosphotransferase (EC 2.7.1.83), no gene assigned.
- H(+) + CDP + ATP ⇌ CTP(3-) + ADP in the intracellular. ATP:CDP phosphotransferase (EC 2.7.4.3, 2.7.4.6), encoded by Mmar10_1234 or MetaCyc_GHNB_1258_MONOMER.
- H2O + CTP(3-) ⇌ H(+) + CDP + phosphate in the intracellular. CTP phosphohydrolase (EC 3.1.3.2, 3.1.3.8, 3.1.4.16, 3.1.4.37, 3.6.1.15, 3.6.1.28, 3.6.1.3, 3.6.1.5, 3.6.1.6, 3.6.1.9, 3.6.3.44, 3.6.4.1, 3.6.4.12, 3.6.4.13, 3.6.4.2, 3.6.4.8, 3.6.4.9), no gene assigned.
- CDP + ADP ⇌ ATP + CMP in the intracellular. ATP:CMP phosphotransferase (EC 2.7.4.14, 2.7.4.25, 2.7.4.3), encoded by Mmar10_0099 or MetaCyc_GHNB_102_MONOMER.

Subsystem: Pyrimidine metabolism